Propanoate metabolism in an organism or community that the file does not name
Subsystem of allOutput (diCenzo-GC/S_meliloti_pSymA_swapping), a genome-scale metabolic model of an organism or community that the file does not name. It holds 7 reactions and 10 genes.
The model file names no subsystems; reactions are grouped by the subsystem or pathway that their identifiers have in BiGG, VMH, KEGG or MetaCyc, so a group may be only a fragment of its pathway.

1. Acetoacetyl-CoA:acetate CoA-transferase, EC 2.8.3.-, 2.8.3.8
   Acetate + Acetoacetyl-CoA ⇌ Acetyl-CoA + Acetoacetate  (cytosol)
   Genes: (Annotated_BL225C.CDS.10206 or Annotated_BL225C.CDS.11786) and (Annotated_BL225C.CDS.10206 or Annotated_BL225C.CDS.11786)

2. Glycerone-phosphate phospho-lyase, EC 4.2.3.3
   Glycerone-phosphate → H+ + Phosphate + 2-Oxopropanal  (cytosol)
   Genes: Annotated_BL225C.CDS.10402

3. Propinol adenylate:CoA ligase (AMP-forming), EC 6.2.1.1, 6.2.1.17
   CoA + Propionyladenylate → Propionyl-CoA + AMP  (cytosol)
   Genes: Annotated_BL225C.CDS.10230 or Annotated_BL225C.CDS.9594 or Annotated_BL225C.CDS.10228

4. Propanoate:CoA ligase (ADP-forming), EC 6.2.1.13
   ATP + CoA + Propionate ⇌ ADP + Phosphate + Propionyl-CoA  (cytosol)
   Genes: unknown gene and (Annotated_BL225C.CDS.10230 or Annotated_BL225C.CDS.9594 or Annotated_BL225C.CDS.10228)

5. acetyl-CoA:phosphate acetyltransferase, EC 2.3.1.-, 2.3.1.222, 2.3.1.8
   H+ + Phosphate + Propionyl-CoA ⇌ CoA + Propionyl phosphate  (cytosol)
   Genes: Annotated_BL225C.CDS.12426 or Annotated_BL225C.CDS.11280

6. ATP:acetate phosphotransferase, EC 2.7.2.1, 2.7.2.15
   H+ + ATP + Propionate ⇌ ADP + Propionyl phosphate  (cytosol)
   Genes: Annotated_BL225C.CDS.12540 or Annotated_BL225C.CDS.11281

7. Propanoate:CoA ligase (AMP-forming), EC 6.2.1.1, 6.2.1.17
   PPi + Propionyladenylate → H+ + ATP + Propionate  (cytosol)
   Genes: Annotated_BL225C.CDS.10230 or Annotated_BL225C.CDS.9594 or Annotated_BL225C.CDS.10228